Pyrimidine synthesis in Blautia gnavus ERR1203926
Subsystem of AGORA2 Blautia gnavus ERR1203926, a genome-scale metabolic model of Blautia gnavus ERR1203926, version 2.01. It holds 23 reactions and 20 genes.

- 2 ATP + L-glutamine + Water + Bicarbonate => 2 ADP + Carbamoyl phosphate + L-glutamate + 2 proton + hydrogenphosphate in the cytosol. Carbamoyl-Phosphate Synthase (Glutamine-Hydrolysing) (EC 6.3.5.5), encoded by ERR1203926.contigs.RAST.CDS.2071 and ERR1203926.contigs.RAST.CDS.2070.
- L-aspartate + Carbamoyl phosphate => N-Carbamoyl-L-aspartate + proton + hydrogenphosphate in the cytosol. aspartate carbamoyltransferase (EC 2.1.3.2), encoded by ERR1203926.contigs.RAST.CDS.3184 or ERR1203926.contigs.RAST.CDS.3185.
- (S)-dihydroorotate + Water <=> N-Carbamoyl-L-aspartate + proton in the cytosol. Dihydroorotase (EC 3.5.2.3), encoded by ERR1203926.contigs.RAST.CDS.1643.
- ATP + L-glutamine + Water + UTP => ADP + CTP + L-glutamate + 2 proton + hydrogenphosphate in the cytosol. CTP Synthase (Glutamine) (EC 6.3.4.2), encoded by ERR1203926.contigs.RAST.CDS.2871.
- (S)-dihydroorotate + Ubiquinone-8 => Orotate + Ubiquinol-8 in the cytosol. dihydoorotic acid dehydrogenase (quinone8) (EC 1.3.5.2), encoded by ERR1203926.contigs.RAST.CDS.1646 and ERR1203926.contigs.RAST.CDS.1645.
- Orotate + 5-Phospho-alpha-D-ribose 1-diphosphate => Orotidine 5-phosphate + Diphosphate in the cytosol. Orotidine-5-phosphate pyrophosphate phosphoribosyltransferase (EC 2.4.2.10), encoded by ERR1203926.contigs.RAST.CDS.1890.
- proton + Orotidine 5-phosphate => Carbon dioxide + UMP in the cytosol. Orotidine-5-Phosphate Decarboxylase (EC 4.1.1.23), encoded by ERR1203926.contigs.RAST.CDS.1644.
- (S)-dihydroorotate + Menaquinone 8 => Menaquinol 8 + Orotate in the cytosol. dihydroorotic acid (menaquinone-8) (EC 1.3.5.2), encoded by ERR1203926.contigs.RAST.CDS.1646 and ERR1203926.contigs.RAST.CDS.1645.
- ATP + Uridine => ADP + proton + UMP in the cytosol. Uridine Kinase (ATP:Uridine) (EC 2.7.1.213, 2.7.1.48), encoded by ERR1203926.contigs.RAST.CDS.1784 or ERR1203926.contigs.RAST.CDS.2289.
- Cytidine + dCTP => CMP + dCDP + proton in the cytosol. cytidine kinase (dCTP:Cytidine) (EC 2.7.1.48), encoded by ERR1203926.contigs.RAST.CDS.1784.
- Cytidine + dUTP => CMP + dUDP + proton in the cytosol. cytidine kinase (dUTP:Cytidine) (EC 2.7.1.48), encoded by ERR1203926.contigs.RAST.CDS.1784.
- Cytidine + dATP => CMP + dADP + proton in the cytosol. cytidine kinase (dATP:Cytidine) (EC 2.7.1.48), encoded by ERR1203926.contigs.RAST.CDS.1784.
- Cytidine + dGTP => CMP + dGDP + proton in the cytosol. cytidine kinase (dGTP:Cytidine) (EC 2.7.1.48), encoded by ERR1203926.contigs.RAST.CDS.1784.
- Cytidine + dTTP => CMP + dTDP + proton in the cytosol. cytidine kinase (dTTP:Cytidine) (EC 2.7.1.48), encoded by ERR1203926.contigs.RAST.CDS.1784.
- GTP + Uridine => GDP + proton + UMP in the cytosol. uridine kinase (GTP:Uridine) (EC 2.7.1.48), encoded by ERR1203926.contigs.RAST.CDS.1784 or ERR1203926.contigs.RAST.CDS.2289.
- ITP(3-) + Uridine => proton + IDP(3-) + UMP in the cytosol. uridine kinase (ITP:Uridine) (EC 2.7.1.48), encoded by ERR1203926.contigs.RAST.CDS.1784 or ERR1203926.contigs.RAST.CDS.2289.
- Uridine + UTP => proton + UDP + UMP in the cytosol. uridine kinase (UTP:Uridine) (EC 2.7.1.48), encoded by ERR1203926.contigs.RAST.CDS.1784.
- dCTP + Uridine => dCDP + proton + UMP in the cytosol. uridine kinase (dCTP:Uridine) (EC 2.7.1.48), encoded by ERR1203926.contigs.RAST.CDS.1784.
- dUTP + Uridine => dUDP + proton + UMP in the cytosol. uridine kinase (dUTP:Uridine) (EC 2.7.1.48), encoded by ERR1203926.contigs.RAST.CDS.1784.
- dATP + Uridine => dADP + proton + UMP in the cytosol. uridine kinase (dATP:Uridine) (EC 2.7.1.48), encoded by ERR1203926.contigs.RAST.CDS.1784.
- dGTP + Uridine => dGDP + proton + UMP in the cytosol. uridine kinase (dGTP:Uridine) (EC 2.7.1.48), encoded by ERR1203926.contigs.RAST.CDS.1784.
- dTTP + Uridine => dTDP + proton + UMP in the cytosol. uridine kinase (dTTP:Uridine) (EC 2.7.1.48), encoded by ERR1203926.contigs.RAST.CDS.1784.
- alpha-D-Ribose 5-phosphate + uracil <=> Water + Pseudouridine 5-phosphate in the cytosol. yUMP synthetase (EC 4.2.1.70), encoded by ((ERR1203926.contigs.RAST.CDS.2754 or ERR1203926.contigs.RAST.CDS.1697 or ERR1203926.contigs.RAST.CDS.930) and ERR1203926.contigs.RAST.CDS.2509) or (ERR1203926.contigs.RAST.CDS.3027 and (ERR1203926.contigs.RAST.CDS.3099 or ERR1203926.contigs.RAST.CDS.852) and ERR1203926.contigs.RAST.CDS.3032 and unknown genes.

Genes: ERR1203926.contigs.RAST.CDS.3184, ERR1203926.contigs.RAST.CDS.3185, ERR1203926.contigs.RAST.CDS.2071, ERR1203926.contigs.RAST.CDS.2070, ERR1203926.contigs.RAST.CDS.2871, ERR1203926.contigs.RAST.CDS.1646, ERR1203926.contigs.RAST.CDS.1645, ERR1203926.contigs.RAST.CDS.1643, ERR1203926.contigs.RAST.CDS.1644, ERR1203926.contigs.RAST.CDS.1890, ERR1203926.contigs.RAST.CDS.1784, ERR1203926.contigs.RAST.CDS.2289, ERR1203926.contigs.RAST.CDS.2754, ERR1203926.contigs.RAST.CDS.1697, ERR1203926.contigs.RAST.CDS.930, ERR1203926.contigs.RAST.CDS.2509, ERR1203926.contigs.RAST.CDS.3027, ERR1203926.contigs.RAST.CDS.3099, ERR1203926.contigs.RAST.CDS.852, ERR1203926.contigs.RAST.CDS.3032